One subsystem of Model Exported from COBRA Toolbox (emilpaulitz/PCM), a genome-scale metabolic model of an organism or community that the file does not name: 6 reactions and 4 genes.

1. rxn02771
   N-Methyltyramine + S-Adenosylmethionine => H+, proton + Hordenine + Adenosylhomocysteine  (chloroplast)
   Genes: ATAre_2_1G57410
   Note: Imported from aragem model, gpr from Uniprot

2. 4-fumarylacetoacetate fumarylhydrolase
   2 H+, proton + Acetoacetate + Fumarate => H2O, water + 4-Fumarylacetoacetate  (chloroplast)
   Note: Evidence and GPR from Uniprot or BRENDA

3. succinate-semialdehyde:NAD+ oxidoreductase
   H2O, water + Succinate semialdehyde + NAD+ => NADH + Succinate + H+, proton  (chloroplast)
   Note: Evidence and GPR from Uniprot or BRENDA

4. 4-hydroxyphenylethanol:NAD+ oxidoreductase
   NADH + H+, proton + 4-Hydroxyphenylacetaldehyde => 4-Hydroxyphenylethanol + NAD+  (chloroplast)
   Genes: ATAre_2_1G32420
   Note: Evidence and GPR from Uniprot or BRENDA

5. rxn02771
   N-Methyltyramine + S-Adenosylmethionine => H+, proton + Hordenine + Adenosylhomocysteine  (chloroplast)
   Genes: ATAre_2_3G58120
   Note: Imported from aragem model, gpr from Uniprot

6. rxn02771
   N-Methyltyramine + S-Adenosylmethionine => H+, proton + Hordenine + Adenosylhomocysteine  (chloroplast)
   Genes: ATAre_2_5G28340
   Note: Imported from aragem model, gpr from Uniprot

Subsystem: Tyrosine metabolism